Transport in an organism or community that the file does not name
Subsystem of bg11-EX_photon_e:5.41-13_a_sunrise_30Context_Model (extrevaro/e-merlin), a genome-scale metabolic model of an organism or community that the file does not name. It holds 5 reactions and 24 genes.
The model file names no subsystems; reactions are grouped by the subsystem or pathway that their identifiers have in BiGG, VMH, KEGG or MetaCyc, so a group may be only a fragment of its pathway.

1. D-fructose transport in via proton symport (periplasm) (FRUt3)
   H+ [periplasm] + D-Fructose [periplasm] → H+ [cytosol] + D-Fructose [cytosol]
   Genes: SGL_RS13045

2. Ammonia ireversible transport (periplasm) (NH4tpp_1)
   H+ [periplasm] + Ammonium [periplasm] → H+ [cytosol] + Ammonium [cytosol]
   Genes: SGL_RS03810 or SGL_RS15695 or SGL_RS16895

3. Photon transport ext (PHOtex)
   Light [extracellular space] ⇌ Light [periplasm]

4. Photon transport pp (PHOtpp)
   Light [periplasm] ⇌ Light [cytosol]

5. Active co2 transporter facilitator (tilacoide) (NDH1_3u)
   H2O [cytosol] + 3 H+ [cytosol] + NADPH [cytosol] + Plastoquinone [thylakoid lumen] + CO2 [periplasm] → NADP+ [cytosol] + 3 H+ [thylakoid lumen] + Bicarbonate [cytosol] + Plastoquinol [thylakoid lumen]
   Genes: SGL_RS02610 and SGL_RS06280 and SGL_RS06285 and SGL_RS06290 and SGL_RS06295 and SGL_RS08920 and SGL_RS09745 and SGL_RS09755 and SGL_RS09760 and SGL_RS09990 and SGL_RS10725 and SGL_RS10730 and SGL_RS10735 and SGL_RS11490 and SGL_RS15190 and SGL_RS16595 and SGL_RS16985 and SGL_RS16990 and SGL_RS16995 and SGL_RS17000

Genes: SGL_RS13045, SGL_RS03810, SGL_RS15695, SGL_RS16895, SGL_RS02610, SGL_RS06280, SGL_RS06285, SGL_RS06290, SGL_RS06295, SGL_RS08920, SGL_RS09745, SGL_RS09755, SGL_RS09760, SGL_RS09990, SGL_RS10725, SGL_RS10730, SGL_RS10735, SGL_RS11490, SGL_RS15190, SGL_RS16595, SGL_RS16985, SGL_RS16990, SGL_RS16995, SGL_RS17000